Oxidative Phosphorylation in an organism or community that the file does not name
Subsystem of CP026386 (sDiegoMart/coralme), a genome-scale metabolic model of an organism or community that the file does not name. It holds 19 reactions and 46 genes.
The model file names no subsystems; reactions are grouped by the subsystem or pathway that their identifiers have in BiGG, VMH, KEGG or MetaCyc, so a group may be only a fragment of its pathway.

1. ATP synthase (four protons for one ATP) (periplasm) (ATPS4rpp), EC 3.6.3.14
   ADP [cytosol] + Phosphate [cytosol] + 4 H+ [periplasm] -> ATP [cytosol] + H2O [cytosol] + 3 H+ [cytosol]
   Genes: G_PA14_73260 and G_PA14_73310 and G_PA14_73230 and G_PA14_73240 and G_PA14_73300 and G_PA14_73290 and G_PA14_73250 and G_PA14_73280 and G_PA14_73320

2. Ubiquinol   cytochrome c reductase (CYO1_KT), EC 1.10.2.2
   2 H+ [cytosol] + Ubiquinol-8 [cytosol] + 2 Ferricytochrome c [cytosol] -> 2 H+ [periplasm] + Ubiquinone-8 [cytosol] + 2 Ferrocytochrome c [cytosol]
   Genes: G_PA14_57570 and G_PA14_57560 and G_PA14_57540

3. Glycerol-3-phosphate dehydrogenase (ubiquinone-8) (G3PD5), EC 1.1.5.3
   Glycerol 3-phosphate + Ubiquinone-8 -> Dihydroxyacetone phosphate + Ubiquinol-8  (cytosol)
   Genes: G_PA14_17930

4. Glucose dehydrogenase (ubiquinone-8 as acceptor) (periplasm) (GLCDpp), EC 1.1.5.2
   H2O [periplasm] + Ubiquinone-8 [cytosol] + D-Glucose [periplasm] -> H+ [periplasm] + Ubiquinol-8 [cytosol] + D-Gluconate [periplasm]
   Genes: G_PA14_34970

5. L-Lactate dehydrogenase (ubiquinone) (L_LACD2), EC 1.1.2.3
   L-Lactate + Ubiquinone-8 -> Pyruvate + Ubiquinol-8  (cytosol)
   Genes: G_PA14_63090

6. Pyruvate oxidase (POX), EC 1.2.5.1
   H2O + Pyruvate + Ubiquinone-8 -> CO2 + Acetate + Ubiquinol-8  (cytosol)
   Genes: G_PA14_37340

7. Pyruvate oxidase (POX_q9), EC 1.2.5.1
   H2O + Pyruvate + Ubiquinone-9 -> CO2 + Acetate + Ubiquinol-9  (cytosol)
   Genes: G_PA14_37340

8. NADH dehydrogenase (ubiquinone-8 & 3 protons) (periplasm) (NADH16pp), EC 1.6.5.3
   4 H+ [cytosol] + NADH [cytosol] + Ubiquinone-8 [cytosol] -> NAD+ [cytosol] + 3 H+ [periplasm] + Ubiquinol-8 [cytosol]
   Genes: G_PA14_30020 and G_PA14_30010 and G_PA14_29990 and G_PA14_29980 and G_PA14_29970 and G_PA14_29940 and G_PA14_29930 and G_PA14_29920 and G_PA14_29900 and G_PA14_29890 and G_PA14_29880 and G_PA14_29860 and G_PA14_29850

9. NADH dehydrogenase (ubiquinone-8 ) (NADH5), EC 1.6.5.2, 1.6.99.3
   H+ + NADH + Ubiquinone-8 -> NAD+ + Ubiquinol-8  (cytosol)
   Genes: G_PA14_58870

10. NADPH Quinone Reductase (Ubiquinone-8) (NADPHQR2), EC 1.6.5.2, 1.6.5.5
   H+ + NADPH + Ubiquinone-8 -> NADP+ + Ubiquinol-8  (cytosol)
   Genes: G_PA14_00250

11. NAD transhydrogenase (NADTRHD), EC 1.6.1.1, 1.6.1.2, 1.6.1.3
   NAD+ + NADPH -> NADH + NADP+  (cytosol)
   Genes: G_PA14_25390

12. NAD(P) transhydrogenase (periplasm) (THD2pp), EC 1.6.1.1, 1.6.1.2
   NADH [cytosol] + NADP+ [cytosol] + 2 H+ [periplasm] -> 2 H+ [cytosol] + NAD+ [cytosol] + NADPH [cytosol]
   Genes: G_PA14_02470 and G_PA14_02450 and G_PA14_02460

13. Thioredoxin reductase (NADPH) (TRDR), EC 1.6.4.5, 1.8.1.9
   H+ + NADPH + Oxidized thioredoxin -> NADP+ + Reduced thioredoxin  (cytosol)
   Genes: (G_PA14_69200 and G_PA14_53290) or (G_PA14_53290 and G_PA14_69200)

14. Formate dehydrogenase (quinone-8) (periplasm) (FDH4pp), EC 1.2.1.2
   2 H+ [cytosol] + Ubiquinone-8 [cytosol] + Formate [periplasm] -> H+ [periplasm] + CO2 [periplasm] + Ubiquinol-8 [cytosol]
   Genes: G_PA14_63580 and G_PA14_63605 and G_PA14_63570

15. Succinate dehydrogenase (irreversible) (SUCDi), EC 1.3.5.1, 1.3.5.4
   Succinate + Ubiquinone-8 -> Fumarate + Ubiquinol-8  (cytosol)
   Genes: G_PA14_44020 and G_PA14_44030 and G_PA14_44050 and G_PA14_44060

16. Succinate dehydrogenase (irreversible) (SUCDi_q9), EC 1.3.5.1, 1.3.5.4
   Succinate + Ubiquinone-9 -> Fumarate + Ubiquinol-9  (cytosol)
   Genes: G_PA14_44020 and G_PA14_44030 and G_PA14_44050 and G_PA14_44060

17. Nitrite Reductase (NADH) (NTRIR2x), EC 1.7.1.15, 1.7.1.4
   5 H+ + 3 NADH + Nitrite -> 2 H2O + Ammonium + 3 NAD+  (cytosol)
   Genes: G_PA14_41530 and G_PA14_41540

18. Glucose dehydrogenase (ubiquinone-8 as acceptor) (periplasm) (GLCDpp_q9), EC 1.1.5.2
   H2O [periplasm] + D-Glucose [periplasm] + Ubiquinone-9 [cytosol] -> H+ [periplasm] + D-Gluconate [periplasm] + Ubiquinol-9 [cytosol]
   Genes: G_PA14_34970

19. Formate dehydrogenase (quinone-8) (periplasm) (FDH4pp_q9), EC 1.2.1.2
   2 H+ [cytosol] + Formate [periplasm] + Ubiquinone-9 [cytosol] -> H+ [periplasm] + CO2 [periplasm] + Ubiquinol-9 [cytosol]
   Genes: G_PA14_63580 and G_PA14_63605 and G_PA14_63570

Genes: G_PA14_73260, G_PA14_73310, G_PA14_73230, G_PA14_73240, G_PA14_73300, G_PA14_73290, G_PA14_73250, G_PA14_73280, G_PA14_73320, G_PA14_57570, G_PA14_57560, G_PA14_57540, G_PA14_17930, G_PA14_34970, G_PA14_63090, G_PA14_30020, G_PA14_30010, G_PA14_29990, G_PA14_29980, G_PA14_29970, G_PA14_29940, G_PA14_29930, G_PA14_29920, G_PA14_29900, G_PA14_29890, G_PA14_29880, G_PA14_29860, G_PA14_29850, G_PA14_58870, G_PA14_00250, G_PA14_25390, G_PA14_37340, G_PA14_02470, G_PA14_02450, G_PA14_02460, G_PA14_69200, G_PA14_53290, G_PA14_63580, G_PA14_63605, G_PA14_63570, G_PA14_44020, G_PA14_44030, G_PA14_44050, G_PA14_44060, G_PA14_41530, G_PA14_41540